One subsystem of Lactobacillus plantarum strain Nizo2484 (Tjmoutinho/Lactobacillus), a genome-scale metabolic model of Lactiplantibacillus plantarum: 11 reactions and 7 genes.
The model file names no subsystems; reactions are grouped by the subsystem or pathway that their identifiers have in BiGG, VMH, KEGG or MetaCyc, so a group may be only a fragment of its pathway.

1. 5-methyltetrahydrofolate:NADP+ oxidoreductase, EC 1.5.1.20
   NADP + 5-Methyltetrahydrofolate <-> NADPH + H+ + 5-10-Methylenetetrahydrofolate  (cytosol)
   Genes: 1590_._203_._peg_._668

2. 5,10-methylenetetrahydrofolate:NADP+ oxidoreductase, EC 1.5.1.5
   NADP + 5-10-Methylenetetrahydrofolate <-> NADPH + 5-10-Methenyltetrahydrofolate  (cytosol)
   Genes: 1590_._203_._peg_._468 and 1590_._203_._peg_._468

3. 5,10-Methenyltetrahydrofolate 5-hydrolase(decyclizing), EC 3.5.4.9
   H2O + 5-10-Methenyltetrahydrofolate <-> H+ + 10-Formyltetrahydrofolate  (cytosol)
   Genes: 1590_._203_._peg_._310 or (1590_._203_._peg_._468 and 1590_._203_._peg_._468)

4. Formate:tetrahydrofolate ligase (ADP-forming), EC 6.3.4.3
   ATP + Formate + Tetrahydrofolate <-> ADP + Phosphate + 10-Formyltetrahydrofolate  (cytosol)
   Genes: 1590_._203_._peg_._310

5. rxn03005, EC 2.1.2.2
   2 H+ + Tetrahydrofolate + N-Formyl-GAR <-> H2O + 5-10-Methenyltetrahydrofolate + GAR  (cytosol)
   Genes: 1590_._203_._peg_._3025

6. S-Aminomethyldihydrolipoylprotein:(6S)-tetrahydrofolate aminomethyltransferase (ammonia-forming), EC 2.1.2.10
   H2O + 5-10-Methenyltetrahydrofolate <-> H+ + 5-Formyltetrahydrofolate  (cytosol)
   Genes: 1590_._203_._peg_._3025

7. 5-Formyltetrahydrofolate:L-glutamate N-formiminotransferase, EC 2.1.2.5
   L-Glutamate + 5-Formyltetrahydrofolate <-> H+ + Tetrahydrofolate + N-Formyl-L-glutamate  (cytosol)
   Genes: 1590_._203_._peg_._452

8. 5,6,7,8-Tetrahydrofolate:NADP+ oxidoreductase, EC 1.5.1.3
   NADP + Tetrahydrofolate <-> NADPH + H+ + Dihydrofolate  (cytosol)
   Genes: 1590_._203_._peg_._231

9. Dihydrofolate:NADP+ oxidoreductase, EC 1.5.1.3
   NADP + Dihydrofolate <-> NADPH + H+ + Folate  (cytosol)
   Genes: 1590_._203_._peg_._231

10. 5-Formyltetrahydrofolate cyclo-ligase (ADP-forming), EC 6.3.3.2
   ATP + 5-Formyltetrahydrofolate -> ADP + Phosphate + 5-10-Methenyltetrahydrofolate  (cytosol)
   Genes: 1590_._203_._peg_._495

11. 5-methyltetrahydrofolate:NAD+ oxidoreductase, EC 1.5.1.20
   NAD + 5-Methyltetrahydrofolate <-> NADH + H+ + 5-10-Methylenetetrahydrofolate  (cytosol)
   Genes: 1590_._203_._peg_._668

Genes: 1590_._203_._peg_._668, 1590_._203_._peg_._468, 1590_._203_._peg_._452, 1590_._203_._peg_._310, 1590_._203_._peg_._495, 1590_._203_._peg_._3025, 1590_._203_._peg_._231

Subsystem: One carbon pool by folate